Cholesterol metabolism in Acinetobacter baumannii AB 515 8
Subsystem of AGORA2 Acinetobacter baumannii AB 515 8, a genome-scale metabolic model of Acinetobacter baumannii AB 515 8, version 2.01. It holds 3 reactions and 2 genes.

1. Dimethylallyltranstransferase, EC 2.5.1.1
   Dimethylallyl diphosphate + Isopentenyl diphosphate → Geranyl diphosphate + Diphosphate  (cytosol)
   Genes: unknown gene and B761_RS0104225 and unknown genes
   Rhea 22411; KEGG R01658; MetaNetX MNXR97512

2. Geranyltranstransferase, EC 2.5.1.10
   Geranyl diphosphate + Isopentenyl diphosphate → Farnesyl diphosphate + Diphosphate  (cytosol)
   Genes: unknown genes and B761_RS0104225
   Rhea 19364; KEGG R02003; MetaNetX MNXR99634

3. Farnesyltranstransferase (Trans, Trans, Cis-Geranylgeranyl Diphosphate-Generating), EC 2.5.1.-
   Farnesyl diphosphate + Isopentenyl diphosphate → Diphosphate + trans,trans,cis-Geranylgeranyl diphosphate  (cytosol)
   Genes: B761_RS0105290
   MetaNetX MNXR99666